AGORA2 Escherichia coli E1520: Glutathione metabolism
Organism: Escherichia coli E1520
11 reactions and 24 genes.

reaction | equation | compartment | EC | gene rule | PMID
Alanyl Aminopeptidase (Cys-Gly) | L-cysteinylglycine + H2O → L-cysteine + Glycine | cytosol | 3.4.11.1, 3.4.11.2, 3.4.11.23, 3.4.13.-, 3.4.13.18 | (ERCG_RS04790 or WP_001018194.1) or ERCG_RS06170 or ERCG_RS11515 or ERCG_RS18860 or ERCG_RS22310 or ERCG_RS19575 or (ERCG_RS10845 or WP_000133591.1) or (ERCG_RS19575 or ERCG_RS06035) | -
Gamma-Glutamylcysteine Synthetase | ATP + L-cysteine + L-glutamate → ADP + gamma-L-Glutamyl-L-cysteine + H+ + phosphate | cytosol | 6.3.2.2 | ERCG_RS07785 or WP_000611804.1 or WP_001130653.1 | -
Glutathione Synthetase | ATP + gamma-L-Glutamyl-L-cysteine + Glycine → ADP + Reduced glutathione + H+ + phosphate | cytosol | 6.3.2.3 | ERCG_RS08975 or WP_000593273.1 | -
Glutathione: 15-HPETE oxidoreductase | 15(S)-HPETE(1-) + 2 Reduced glutathione ⇌ Oxidized glutathione + H2O + (15S)-15-Hydroxy-5,8,11-cis-13-trans-eicosatetraenoate | cytosol | - | WP_001154168.1 or ERCG_RS15195 | -
glutathione disulfide reductase | 2 Reduced glutathione + NADP+ ⇌ Oxidized glutathione + H+ + NADPH | cytosol | 1.8.1.7 | ERCG_RS03395 or WP_000160808.1 | -
Glutathione Peroxidase | 2 Reduced glutathione + Hydrogen peroxide → Oxidized glutathione + 2 H2O | cytosol | 1.11.1.9 | (ERCG_RS15195 or WP_001154168.1) or (ERCG_RS15195 or WP_001154168.1) | -
5-Oxoproline Amidohydrolase (ATP-Hydrolysing) (Ir) | 5-oxoprolinate + ATP + 2 H2O → ADP + L-glutamate + H+ + phosphate | cytosol | 3.5.2.9 | ERCG_RS08940 or WP_000105566.1 | -
(5-Glutamyl)-peptide:amino-acid 5-glutamyltransferase | L-3-Cyanoalanine + L-glutamate + H+ ⇌ gamma-Glutamyl-beta-cyanoalanine + H2O | cytosol | 2.3.2.2 | ERCG_RS03130 or WP_000595082.1 | -
(5-Glutamyl)-peptide:amino-acid 5-glutamyltransferase | L-3-Cyanoalanine + L-glutamate + 2 H+ → gamma-Glutamyl-3-aminopropiononitrile + CO2 + H2O | cytosol | 2.3.2.2 | WP_000595082.1 or ERCG_RS03130 | -
Gamma-glutamyltransferase | L-cysteinylglycine + L-glutamate → Reduced glutathione + H2O | cytosol | 2.3.2.2 | WP_000595082.1 or ERCG_RS03130 | -
trypanothione:hydroperoxide oxidoreductase | N1,N8-Bis(glutathionyl)spermidine + Hydroperoxide ⇌ H2O + ROH + Trypanothione disulfide | cytosol | - | WP_001068682.1 | -

Genes: ERCG_RS03130, WP_000595082.1, ERCG_RS04790, WP_001018194.1, ERCG_RS06170, ERCG_RS11515, ERCG_RS18860, ERCG_RS22310, ERCG_RS19575, ERCG_RS10845, WP_000133591.1, ERCG_RS06035, ERCG_RS07785, WP_000611804.1, WP_001130653.1, WP_001154168.1, ERCG_RS15195, ERCG_RS03395, WP_000160808.1, ERCG_RS08975, WP_000593273.1, ERCG_RS08940, WP_000105566.1, WP_001068682.1